One subsystem of 486.156 (emmamglass/ProbioticsAndWomensHealth), a genome-scale metabolic model of Neisseria lactamica: 9 reactions and 10 genes.
The model file names no subsystems; reactions are grouped by the subsystem or pathway that their identifiers have in BiGG, VMH, KEGG or MetaCyc, so a group may be only a fragment of its pathway.
Identifiers like nla:NLA_2520 are KEGG genes, often of other species, which seem to stand in for this genome's matching genes.

1. glycine oxidase, EC 1.4.3.19
   Glycine → Iminoglycine + 2 H+  (cytosol)
   Genes: nla:NLA_2520

2. 1-Deoxy-D-Xylulose-5-Phosphate Synthase, EC 2.2.1.7
   Pyruvate + H+ + Glyceraldehyde3-phosphate → CO2 + 1-deoxy-D-xylulose5-phosphate  (cytosol)
   Genes: nla:NLA_18120

3. Hydroxymethylpyrimidine Kinase (Phosphorylating), EC 2.7.1.49
   Toxopyrimidine + ATP ⇌ ADP + H+ + 4-Amino-5-phosphomethyl-2-methylpyrimidine  (cytosol)
   Genes: nmp:NMBB_1851

4. Hydroxymethylpyrimidine Phosphokinase, EC 2.7.4.7
   4-Amino-5-phosphomethyl-2-methylpyrimidine + ATP ⇌ ADP + 4-Amino-2-methyl-5-diphosphomethylpyrimidine  (cytosol)
   Genes: nmp:NMBB_1851

5. Tmp-Ppase, EC 2.5.1.3
   H+ + 4-Methyl-5--2-phosphoethyl-thiazole + 4-Amino-2-methyl-5-diphosphomethylpyrimidine ⇌ PPi + Thiamine phosphate  (cytosol)
   Genes: nla:NLA_2510

6. Rxnqt-4191.D, EC 3.1.3.-, 3.1.3.100, 3.1.3.2
   H2O + Thiamine phosphate → Thiamin + Phosphate + H+  (cytosol)
   Genes: nmm:NMBM01240149_1824 or llm:llmg_1854 or psuu:Psuf_007680

7. Thiamin Diphosphate Phosphohydrolase, EC 3.6.1.15
   H2O + TPP ⇌ Phosphate + H+ + Thiamine phosphate  (cytosol)
   Genes: nmm:NMBM01240149_1824 or psuu:Psuf_007680

8. ATP:thiamine phosphotransferase, EC 2.7.1.89
   ADP + Thiamine phosphate → ATP + Thiamin  (cytosol)
   Genes: osg:BST96_09565

9. ATP:thiamin-phosphate phosphotransferase, EC 2.7.4.16
   ATP + Thiamine phosphate → ADP + TPP  (cytosol)
   Genes: nmi:NMO_1656 or dvn:HQ394_00345

Subsystem: Thiamine metabolism